Reactions with no subsystem in an organism or community that the file does not name (part 10 of 11)
Subsystem of Results_SteadyCom_auxotrophy_ammonia_depletion (Riemer1818/cattlelyst_models_2021), a genome-scale metabolic model of an organism or community that the file does not name. It holds 2026 reactions and 1396 genes.

1678. isoheptadecanoyl CDPdiacylglycerol serine O phosphatidyltransferase (Prxn10226[c0])
   L Serine + CDP 1 2 diisoheptadecanoylglycerol → 2 H plus + CMP + Diisoheptadecanoylphosphatidylserine  (cytosol)
   Genes: fig|266.10.peg.4829

1679. Deoxyguanosine orthophosphate ribosyltransferase (Prxn01446[c0])
   Phosphate + Deoxyguanosine ⇌ deoxyribose 1 phosphate + Guanine  (cytosol)
   Genes: fig|266.10.peg.1217

1680. L histidine ammonia lyase urocanate forming (Prxn00867[c0])
   L Histidine → NH3 + Urocanate  (cytosol)
   Genes: fig|266.10.peg.4261

1681. acyl coenzyme A ligase (Prxn09449[c0])
   ATP + CoA + ocdca → PPi + H plus + AMP + strcoa  (cytosol)
   Genes: fig|266.10.peg.4628 or fig|266.10.peg.3240 or fig|266.10.peg.3144 or fig|266.10.peg.4075 or fig|266.10.peg.2644 or fig|266.10.peg.4696 or fig|266.10.peg.4012 or fig|266.10.peg.4579 or fig|266.10.peg.2720

1682. Glycochenodeoxycholate amidohydrolase (Prxn02795[c0])
   H2O + Glycochenodeoxycholate ⇌ Glycine + Chenodiol  (cytosol)
   Genes: fig|266.10.peg.4122 or fig|266.10.peg.1531

1683. Glycodeoxycholate amidohydrolase (Prxn03094[c0])
   H2O + Glycodeoxycholate ⇌ Glycine + Deoxycholate  (cytosol)
   Genes: fig|266.10.peg.4122 or fig|266.10.peg.1531

1684. methionyl aminopeptidase (Prxn12645[c0])
   H2O + gly asn L ⇌ Glycine + L Asparagine  (cytosol)
   Genes: fig|266.10.peg.5311 or fig|266.10.peg.3290 or fig|266.10.peg.1175 or fig|266.10.peg.3520 or fig|266.10.peg.858 or fig|266.10.peg.2137 or fig|266.10.peg.2468

1685. L Asparagine amidohydrolase (Prxn00342[c0])
   H2O + L Asparagine → L Aspartate + NH3  (cytosol)
   Genes: fig|266.10.peg.3439 or fig|266.10.peg.343

1686. ATP L aspartate 4 phosphotransferase (Prxn00337[c0])
   ATP + L Aspartate ⇌ ADP + 4 Phospho L aspartate  (cytosol)
   Genes: fig|266.10.peg.819

1687. IMP L aspartate ligase GDP forming (Prxn00838[c0])
   L Aspartate + GTP + IMP → 2 H plus + Phosphate + GDP + Adenylosuccinate  (cytosol)
   Genes: fig|266.10.peg.4150

1688. 1 5 Phosphoribosyl 5 amino 4 carboxyimidazole L aspartate ligase ADP forming (Prxn03147[c0])
   ATP + L Aspartate + 5 Phosphoribosyl 4 carboxy 5 aminoimidazole → H plus + ADP + Phosphate + SAICAR  (cytosol)
   Genes: fig|266.10.peg.3702 or fig|266.10.peg.1997

1689. L arogenate 2 oxoglutarate aminotransferase (Prxn01270[c0])
   Oxaloacetate + Pretyrosine ⇌ L Aspartate + Prephenate  (cytosol)
   Genes: fig|266.10.peg.4176 or fig|266.10.peg.1831

1690. carbamoyl phosphate L aspartate carbamoyltransferase (Prxn01018[c0])
   L Aspartate + Carbamoylphosphate → H plus + Phosphate + N Carbamoyl L aspartate  (cytosol)
   Genes: fig|266.10.peg.2326

1691. L aspartate oxygen oxidoreductase (Prxn00338[c0])
   L Aspartate + O2 → H plus + H2O2 + Iminoaspartate  (cytosol)
   Genes: fig|266.10.peg.3587

1692. L Aspartate ammonia lyase (Prxn00347[c0])
   L Aspartate ⇌ Fumarate + NH3  (cytosol)
   Genes: fig|266.10.peg.4399 or fig|266.10.peg.3976

1693. S malate hydro lyase fumarate forming (Prxn00799[c0])
   L Malate ⇌ H2O + Fumarate  (cytosol)
   Genes: fig|266.10.peg.994 or fig|266.10.peg.1439

1694. Succinate acceptor oxidoreductase (Prxn00288[c0])
   Fumarate + FADH2 → H plus + Succinate + FAD  (cytosol)
   Genes: fig|266.10.peg.5208 or fig|266.10.peg.4109 or fig|266.10.peg.4110 or (unknown gene and fig|266.10.peg.4111 and (fig|266.10.peg.4114 or fig|266.10.peg.5209))

1695. L aspartate L glutamine amido ligase AMP forming (Prxn00416[c0])
   ATP + H2O + L Aspartate + L Glutamine → PPi + 2 H plus + AMP + L Glutamate + L Asparagine  (cytosol)
   Genes: unknown gene

1696. Prephenate NAD plus oxidoreductasedecarboxylating (Prxn01268[c0])
   NAD + Prephenate → NADH + CO2 + p hydroxyphenylpyruvate  (cytosol)
   Genes: fig|266.10.peg.1832

1697. 4 Hydroxyphenylpyruvate oxygen oxidoreductase hydroxylating decarboxylating (Prxn01827[c0])
   O2 + p hydroxyphenylpyruvate ⇌ CO2 + Homogentisate  (cytosol)
   Genes: fig|266.10.peg.3934 or fig|266.10.peg.3934

1698. Prephenate NADP plus oxidoreductasedecarboxylating (Prxn01269[c0])
   NADP + Prephenate → CO2 + NADPH + p hydroxyphenylpyruvate  (cytosol)
   Genes: fig|266.10.peg.1832

1699. Taurodeoxycholate amidohydrolase (Prxn03095[c0])
   H2O + Taurodeoxycholate ⇌ Taurine + Deoxycholate  (cytosol)
   Genes: fig|266.10.peg.1531 or fig|266.10.peg.4122

1700. chenodeoxycholoyltaurine amidohydrolase (Prxn02796[c0])
   H2O + Taurochenodeoxycholate ⇌ Taurine + Chenodiol  (cytosol)
   Genes: fig|266.10.peg.1531 or fig|266.10.peg.4122

1701. Taurocholate amidohydrolase (Prxn02015[c0])
   H2O + Taurocholate ⇌ Taurine + Cholate  (cytosol)
   Genes: fig|266.10.peg.4122 or fig|266.10.peg.1531

1702. L serine hydro lyase adding indole L tryptophan forming (Prxn00474[c0])
   L Serine + indol → H2O + L Tryptophan  (cytosol)
   Genes: (fig|266.10.peg.3065 and fig|266.10.peg.3837) or fig|266.10.peg.3819

1703. S adenosylmethione 2 demethylmenaquinone methyltransferase (Prxn10094[c0])
   S Adenosyl L methionine + 2 Demethylmenaquinone 8 → H plus + S Adenosyl homocysteine + Menaquinone 8  (cytosol)
   Genes: unknown gene

1704. L Lactate dehydrogenase menaquinone (Prxn08793[c0])
   L Lactate + Menaquinone 8 → Pyruvate + Menaquinol 8  (cytosol)
   Genes: fig|266.10.peg.702 or fig|266.10.peg.685 or fig|266.10.peg.4847 or fig|266.10.peg.1044

1705. Glycolate oxidase (Prxn08656[c0])
   Glycolate + Menaquinone 8 → Glyoxalate + Menaquinol 8  (cytosol)
   Genes: fig|266.10.peg.3550 and fig|266.10.peg.3552 and fig|266.10.peg.3551

1706. Prxn03397[c0]
   S Adenosyl L methionine + 2 Octaprenyl 6 methoxy 1 4 benzoquinone → H plus + S Adenosyl homocysteine + 2 Octaprenyl 3 methyl 6 methoxy 1 4 benzoquinone  (cytosol)
   Genes: unknown gene

1707. thiC (gene name) (Prxn20644[c0])
   S Adenosyl L methionine + AIR → H plus + L Methionine + 5 Deoxyadenosine + Formate + 4 Amino 5 phosphomethyl 2 methylpyrimidine + CO  (cytosol)

1708. Geranyl diphosphate isopentenyl diphosphate geranyltrans transferase (Prxn01466[c0])
   Isopentenyldiphosphate + Geranyldiphosphate → PPi + H plus + Farnesyldiphosphate  (cytosol)
   Genes: (unknown gene and fig|266.10.peg.1348 and unknown genes or fig|266.10.peg.1348

1709. 2E 6E farnesyl diphosphate isopentenyl diphosphate farnesyltranstransferase adding 3 isopentenyl units (Prxn13477[c0])
   3 Isopentenyldiphosphate + Farnesyldiphosphate → 3 PPi + 3 H plus + all trans Hexaprenyl diphosphate  (cytosol)
   Genes: unknown gene

1710. R05612 (Prxn03891[c0])
   Isopentenyldiphosphate + all trans Hexaprenyl diphosphate → PPi + H plus + all trans Heptaprenyl diphosphate  (cytosol)
   Genes: unknown gene

1711. acetyl CoA oxaloacetate C acetyltransferase thioester hydrolysing (Prxn00256[c0])
   H2O + Acetyl CoA + Oxaloacetate → H plus + CoA + Citrate  (cytosol)
   Genes: fig|266.10.peg.2806 or fig|266.10.peg.2111

1712. citrate hydroxymutase (Prxn00973[c0])
   Citrate ⇌ Isocitrate  (cytosol)
   Genes: fig|266.10.peg.4377 and unknown genes and (fig|266.10.peg.2238 or fig|266.10.peg.5263)

1713. isocitrate hydro lyase cis aconitate forming (Prxn01388[c0])
   Isocitrate ⇌ H2O + cis Aconitate  (cytosol)
   Genes: fig|266.10.peg.4377 or ((fig|266.10.peg.2238 or fig|266.10.peg.5263) and unknown gene)

1714. citrate hydro lyase cis aconitate forming (Prxn00974[c0])
   Citrate ⇌ H2O + cis Aconitate  (cytosol)
   Genes: fig|266.10.peg.4377 or ((fig|266.10.peg.5263 or fig|266.10.peg.2238) and unknown gene)

1715. 5 10 methylenetetrahydrofolate NADPH dUMP C methyltransferase (Prxn04464[c0])
   FADH2 + 5 10 Methylenetetrahydrofolate + dUMP → H plus + FAD + Tetrahydrofolate + dTMP  (cytosol)
   Genes: unknown gene

1716. Thymidylate 5 phosphohydrolase (Prxn01145[c0])
   H2O + dTMP → Phosphate + Thymidine  (cytosol)
   Genes: fig|266.10.peg.3723

1717. Acetyl CoA acetyl CoA C acetyltransferase (Prxn00178[c0])
   2 Acetyl CoA ⇌ CoA + Acetoacetyl CoA  (cytosol)
   Genes: fig|266.10.peg.3711 or fig|266.10.peg.4697 or fig|266.10.peg.3750 or fig|266.10.peg.1099 or fig|266.10.peg.3711 or fig|266.10.peg.3393 or fig|266.10.peg.1099

1718. Acetyl CoA carbon dioxide ligase ADP forming (Prxn06673[c0])
   Acetyl CoA + Carboxybiotin carboxyl carrier protein → Malonyl CoA + Holo carboxylase  (cytosol)
   Genes: fig|266.10.peg.1167 and fig|266.10.peg.5119

1719. Malonyl CoA anthranilate N malonyltransferase (Prxn00730[c0])
   Malonyl CoA + Anthranilate ⇌ CoA + N Malonylanthranilate  (cytosol)
   Genes: fig|266.10.peg.2369

1720. acetyl CoA enzyme N6 dihydrolipoyllysine S acetyltransferase (Prxn01871[c0])
   Acetyl CoA + Dihydrolipoamide ⇌ CoA + S Acetyldihydrolipoamide  (cytosol)
   Genes: fig|266.10.peg.1961 or fig|266.10.peg.3352

1721. Acetyl CoA maltose O acetyltransferase (Prxn01133[c0])
   Acetyl CoA + Maltose → CoA + Acetyl maltose  (cytosol)
   Genes: fig|266.10.peg.1599

1722. Acetyl CoA L homoserine O acetyltransferase (Prxn01303[c0])
   Acetyl CoA + L Homoserine → CoA + O Acetyl L homoserine  (cytosol)
   Genes: fig|266.10.peg.2283

1723. O acetyl L homoserine hydrogen sulfide S 3 amino 3 carboxypropyltransferase (Prxn00952[c0])
   H2S + O Acetyl L homoserine → Homocysteine + Acetate  (cytosol)
   Genes: fig|266.10.peg.2241 or fig|266.10.peg.1414

1724. acetyl CoA propanoyl CoA 2 C acetyltransferase (Prxn00676[c0])
   Acetyl CoA + Propionyl CoA ⇌ CoA + 2 Methylacetoacetyl CoA  (cytosol)
   Genes: fig|266.10.peg.3750 or fig|266.10.peg.1099 or fig|266.10.peg.4697 or fig|266.10.peg.3711

1725. Acetyl CoA D glucosamine 1 phosphate N acetyltransferase (Prxn03638[c0])
   Acetyl CoA + D Glucosamine1 phosphate → H plus + CoA + N Acetyl D glucosamine1 phosphate  (cytosol)
   Genes: fig|266.10.peg.4164 and fig|266.10.peg.4164

1726. N Acetyl D glucosamine 1 phosphate 1 6 phosphomutase (Prxn01505[c0])
   N Acetyl D glucosamine 6 phosphate ⇌ N Acetyl D glucosamine1 phosphate  (cytosol)
   Genes: fig|266.10.peg.4997

1727. UTP N acetyl alpha D glucosamine 1 phosphate uridylyltransferase (Prxn00293[c0])
   N Acetyl D glucosamine1 phosphate + UTP ⇌ PPi + UDP N acetylglucosamine  (cytosol)
   Genes: (fig|266.10.peg.4164 and fig|266.10.peg.4164) or fig|266.10.peg.3583

1728. UDP N acetyl D glucosamine 4 epimerase (Prxn00295[c0])
   UDP N acetylglucosamine ⇌ UDP N acetyl D galactosamine  (cytosol)
   Genes: fig|266.10.peg.30 or fig|266.10.peg.5075 or fig|266.10.peg.3394

1729. UDP N acetyl D glucosamine N acetyl alpha D muramyloyl L Ala gamma D Glu L Lys D Ala D Ala diphosphoundecaprenol 4 beta N acetylglucosaminlytransferase (Prxn03933[c0])
   UDP N acetylglucosamine + MurAcoyl L Ala D gamma Glu L Lys D Ala D Ala diphospho undecaprenol ⇌ UDP + Undecaprenyl diphospho N acetylmuramoyl N acetylglucosamine L alanyl gamma D glutamyl L lysyl D alanyl D alanine  (cytosol)
   Genes: fig|266.10.peg.3653

1730. Undecaprenyl diphospho N acetylmuramoyl N acetylglucosamine L alanyl gamma D glutamyl L lysyl D alanyl D alanine ammonia ligase ADP forming (Prxn03407[c0])
   ATP + NH3 + Undecaprenyl diphospho N acetylmuramoyl N acetylglucosamine L alanyl gamma D glutamyl L lysyl D alanyl D alanine → H plus + ADP + Phosphate + Undecaprenyl diphospho N acetylmuramoyl N acetylglucosamine L alanyl D isoglutaminyl L lysyl D alanyl D alanine  (cytosol)
   Genes: fig|266.10.peg.3618

1731. S 3 hydroxy 3 methylglutaryl CoA acetoacetate lyase acetyl CoA forming (Prxn00991[c0])
   HMG CoA ⇌ Acetyl CoA + Acetoacetate  (cytosol)
   Genes: fig|266.10.peg.3197

1732. Acetoacetate CoA ligase AMP forming (Prxn00988[c0])
   ATP + CoA + Acetoacetate → PPi + H plus + AMP + Acetoacetyl CoA  (cytosol)
   Genes: (fig|266.10.peg.2720 or fig|266.10.peg.4696 or fig|266.10.peg.4012 or fig|266.10.peg.4579 or fig|266.10.peg.2644 or fig|266.10.peg.4075 or fig|266.10.peg.3144 or fig|266.10.peg.4628 or fig|266.10.peg.3240) and unknown gene

1733. Deamido NAD plus L glutamine amido ligase AMP forming (Prxn00190[c0])
   ATP + H2O + L Glutamine + Deamido NAD → PPi + 2 H plus + AMP + L Glutamate + NAD  (cytosol)
   Genes: fig|266.10.peg.4630 or fig|266.10.peg.808

1734. UTP L glutamine amido ligase ADP forming (Prxn00412[c0])
   ATP + H2O + L Glutamine + UTP → 2 H plus + ADP + Phosphate + L Glutamate + CTP  (cytosol)
   Genes: fig|266.10.peg.2811 or fig|266.10.peg.1244

1735. CTP ethanolamine phosphate cytidylyltransferase (Prxn01479[c0])
   CTP + Phosphoethanolamine ⇌ PPi + CDPethanolamine  (cytosol)
   Genes: fig|266.10.peg.3170 or fig|266.10.peg.3894

1736. CTP N methylethanolamine phosphate cytidylyltransferase (Prxn02421[c0])
   CTP + N Methylethanolamine phosphate ⇌ PPi + CDP N methylethanolamine  (cytosol)
   Genes: fig|266.10.peg.2859

1737. CTP 2 C Methyl D erythritol 4 phosphate cytidylyltransferase (Prxn03907[c0])
   CTP + 2 C methyl D erythritol4 phosphate ⇌ PPi + 4 cytidine5 diphospho 2 C methyl D erythritol  (cytosol)
   Genes: fig|266.10.peg.2859

1738. ATP CDP phosphotransferase (Prxn00409[c0])
   ATP + CDP ⇌ ADP + CTP  (cytosol)
   Genes: fig|266.10.peg.1603

1739. L Glutamine amidohydrolase (Prxn00189[c0])
   H2O + L Glutamine → L Glutamate + NH3  (cytosol)
   Genes: fig|266.10.peg.808 or fig|266.10.peg.4630

1740. hydrogen carbonate L glutamine amido ligase ADP forming carbamate phosphorylating (Prxn00414[c0])
   2 ATP + H2O + H2CO3 + L Glutamine → 2 H plus + 2 ADP + Phosphate + L Glutamate + Carbamoylphosphate  (cytosol)
   Genes: fig|266.10.peg.1468 and fig|266.10.peg.4939

1741. carbamoyl phosphate N2 acetyl L ornithine carbamoyltransferase (Prxn05012[c0])
   N Acetylornithine + Carbamoylphosphate → H plus + Phosphate + N Acetyl L citrulline  (cytosol)
   Genes: fig|266.10.peg.3127 or fig|266.10.peg.4053

1742. 5 Phosphoribosylformylglycinamide L glutamine amido ligase ADP forming (Prxn03084[c0])
   ATP + H2O + L Glutamine + N Formyl GAR → H plus + ADP + Phosphate + L Glutamate + 5 Phosphoribosylformylglycinamidine  (cytosol)
   Genes: fig|266.10.peg.2045 and fig|266.10.peg.3701 and fig|266.10.peg.260

1743. protoporphyrinogen IX oxygen oxidoreductase (Prxn02304[c0])
   3 O2 + 2 ProtoporphyrinogenIX → 6 H2O + 2 Protoporphyrin  (cytosol)
   Genes: unknown gene

1744. glucosyltransferase II LPS core synthesis (Prxn08619[c0])
   UDP glucose + galactosyl glucosyl inner core oligosaccharide lipid A → UDP + glucosyl galactosyl glucosyl inner core oligosaccharide lipid A  (cytosol)
   Genes: unknown gene

1745. galactosyltransferase I LPS core synthesis (Prxn08583[c0])
   UDP glucose + glucosyl inner core oligosaccharide lipid A → UDP + galactosyl glucosyl inner core oligosaccharide lipid A  (cytosol)
   Genes: unknown gene

1746. UTP beta L arabinose 1 phosphate uridylyltransferase (Prxn06306[c0])
   UTP + beta L Arabinose 1 phosphate ⇌ PPi + UDP L arabinose  (cytosol)
   Genes: fig|266.10.peg.303

1747. ATP UDP phosphotransferase (Prxn00117[c0])
   ATP + UDP ⇌ ADP + UTP  (cytosol)
   Genes: fig|266.10.peg.1603

1748. D Glyceraldehyde NAD plus oxidoreductase (Prxn01286[c0])
   H2O + NAD + D Glyceraldehyde → 2 H plus + NADH + Glycerate  (cytosol)
   Genes: fig|266.10.peg.3341 or fig|266.10.peg.5146 or fig|266.10.peg.3490 or fig|266.10.peg.2948 or fig|266.10.peg.3311 or fig|266.10.peg.157 or fig|266.10.peg.3106 or fig|266.10.peg.4902 or fig|266.10.peg.3242 or fig|266.10.peg.1645 or fig|266.10.peg.1162 or fig|266.10.peg.4766 or fig|266.10.peg.1969 or fig|266.10.peg.4578

1749. ATP nicotinamide nucleotide adenylyltransferase (Prxn02155[c0])
   ATP + Nicotinate ribonucleotide ⇌ PPi + Deamido NAD  (cytosol)
   Genes: fig|266.10.peg.3170 or fig|266.10.peg.3894 or fig|266.10.peg.2120 or fig|266.10.peg.3894 or fig|266.10.peg.3170

1750. deamido NAD plus ammonia ligase AMP forming (Prxn00138[c0])
   ATP + NH3 + Deamido NAD → PPi + 2 H plus + AMP + NAD  (cytosol)
   Genes: fig|266.10.peg.808

1751. Butanoyl CoA oxygen 2 oxidoreductase (Prxn00872[c0])
   Crotonyl CoA + FADH2 → H plus + FAD + Butyryl CoA  (cytosol)
   Genes: fig|266.10.peg.3206

1752. S 3 Hydroxybutanoyl CoA hydro lyase (Prxn02167[c0])
   S 3 Hydroxybutyryl CoA ⇌ H2O + Crotonyl CoA  (cytosol)
   Genes: fig|266.10.peg.2053 or fig|266.10.peg.657 or fig|266.10.peg.255 or fig|266.10.peg.3361 or fig|266.10.peg.3257 or fig|266.10.peg.2924 or fig|266.10.peg.2321

1753. 2 Methyl 3 oxopropanoate NAD plus oxidoreductase CoA propanoylating (Prxn00671[c0])
   CoA + NAD + 3 Oxo 2 methylpropanoate ⇌ NADH + CO2 + Propionyl CoA  (cytosol)
   Genes: fig|266.10.peg.3637

1754. Propanoyl CoA carbon dioxide ligase ADP forming (Prxn01355[c0])
   ATP + Propionyl CoA + H2CO3 → H plus + ADP + Phosphate + D methylmalonyl CoA  (cytosol)
   Genes: fig|266.10.peg.2841 or fig|266.10.peg.2835

1755. Methylmalonyl CoA epimerase (Prxn01996[c0])
   L methylmalonyl CoA ⇌ D methylmalonyl CoA  (cytosol)
   Genes: fig|266.10.peg.4952 or fig|266.10.peg.4226

1756. propanoyl CoA phosphate propanoyltransferase (Prxn00670[c0])
   Phosphate + Propionyl CoA ⇌ CoA + Propionyl phosphate  (cytosol)
   Genes: fig|266.10.peg.1156 or fig|266.10.peg.901 or fig|266.10.peg.189 or fig|266.10.peg.3408

1757. ATP propanoate phosphotransferase (Prxn00985[c0])
   ATP + Propionate ⇌ ADP + Propionyl phosphate  (cytosol)
   Genes: fig|266.10.peg.902

1758. 2S alpha leucine 2 3 aminomutase (Prxn00807[c0])
   L Leucine ⇌ L beta Leucine  (cytosol)
   Genes: fig|266.10.peg.5161

1759. 4 amino 4 deoxychorismate pyruvate lyase (Prxn03841[c0])
   ADC → ABEE + H plus + Pyruvate  (cytosol)
   Genes: fig|266.10.peg.3590 or fig|266.10.peg.1990

1760. 2 amino 4 hydroxy 6 hydroxymethyl 7 8 dihydropteridine diphosphate 4 aminobenzoate 2 amino 4 hydroxydihydropteridine 6 methenyltransferase (Prxn02201[c0])
   ABEE + 2 Amino 4 hydroxy 6 hydroxymethyl 7 8 dihydropteridinediphosphate → PPi + H plus + Dihydropteroate  (cytosol)
   Genes: fig|266.10.peg.1197 or fig|266.10.peg.5002

1761. D glucose 1 epimerase (Prxn01171[c0])
   D Glucose ⇌ beta D Glucose  (cytosol)
   Genes: fig|266.10.peg.2513

1762. Amylomaltase maltohexaose (Prxn08129[c0])
   Maltose + Maltohexaose ⇌ D Glucose + Maltoheptaose  (cytosol)
   Genes: fig|266.10.peg.3580

1763. Se Adenosylselenohomocysteine hydrolase (Prxn03378[c0])
   H2O + Se Adenosylselenohomocysteine ⇌ Adenosine + Selenohomocysteine  (cytosol)
   Genes: fig|266.10.peg.5202

1764. L Serine hydro lyase adding homocysteine (Prxn03380[c0])
   L Serine + Selenohomocysteine ⇌ H2O + Selenocystathionine  (cytosol)
   Genes: fig|266.10.peg.1931

1765. S Adenosyl L methionine uroporphyrin III C methyltransferase (Prxn02774[c0])
   NAD + Precorrin 2 → 2 H plus + NADH + Sirohydrochlorin  (cytosol)
   Genes: unknown gene

1766. S Adenosyl L methionine uroporphyrin III C methyltransferase (Prxn02056[c0])
   Fe2 plus + Sirohydrochlorin → 2 H plus + Siroheme  (cytosol)
   Genes: unknown gene

1767. L Arginine amidinohydrolase (Prxn00394[c0])
   H2O + L Arginine → Urea + Ornithine  (cytosol)
   Genes: fig|266.10.peg.2676 or fig|266.10.peg.351

1768. arginine racemase (Prxn00406[c0])
   L Arginine ⇌ D Arginine  (cytosol)
   Genes: fig|266.10.peg.2924 or fig|266.10.peg.3712

1769. Glycolate oxidase (Prxn08657[c0])
   Glycolate + 2 Demethylmenaquinone 8 → Glyoxalate + 2 Demethylmenaquinol 8  (cytosol)
   Genes: fig|266.10.peg.3551 and fig|266.10.peg.3552 and fig|266.10.peg.3550

1770. Phosphoenolpyruvate 3 phosphoshikimate 5 O 1 carboxyvinyl transferase (Prxn02476[c0])
   Phosphoenolpyruvate + 3 phosphoshikimate → Phosphate + 5 O 1 Carboxyvinyl 3 phosphoshikimate  (cytosol)
   Genes: unknown gene

1771. 5 O 1 Carboxyvinyl 3 phosphoshikimate phosphate lyase chorismate forming (Prxn01255[c0])
   5 O 1 Carboxyvinyl 3 phosphoshikimate → Phosphate + Chorismate  (cytosol)
   Genes: fig|266.10.peg.2205

1772. chorismate pyruvate lyase amino accepting anthranilate forming (Prxn00726[c0])
   NH3 + Chorismate → H plus + H2O + Pyruvate + Anthranilate  (cytosol)
   Genes: (fig|266.10.peg.4346 and fig|266.10.peg.4350) or fig|266.10.peg.5172 or fig|266.10.peg.1895

1773. chorismate hydroxymutase (Prxn01258[c0])
   Chorismate ⇌ Isochorismate  (cytosol)
   Genes: fig|266.10.peg.5161 or fig|266.10.peg.5161 or fig|266.10.peg.5161

1774. Isochorismate pyruvate hydrolase (Prxn02177[c0])
   H2O + Isochorismate → Pyruvate + 2 3 Dihydroxy 2 3 dihydrobenzoate  (cytosol)
   Genes: fig|266.10.peg.5202

1775. Chorismate (pyruvate)mutase (Prxn01256[c0])
   Chorismate → Prephenate  (cytosol)

1776. chorismate pyruvate-lyase (4-hydroxybenzoate-forming) (Prxn00966[c0])
   Chorismate → Pyruvate + 4 Hydroxybenzoate  (cytosol)

1777. L threonine ammonia lyase 2 oxobutanoate forming (Prxn00737[c0])
   L Threonine → NH3 + 2 Oxobutyrate  (cytosol)
   Genes: fig|266.10.peg.1246

1778. ATP:L-threonine O-phosphotransferase (Prxn04386[c0])
   ATP + L Threonine → H plus + ADP + L Threonine phosphate  (cytosol)

1779. isotetradecanoyl CDPdiacylglycerol serine O phosphatidyltransferase (Prxn10228[c0])
   L Serine + CDP 1 2 diisotetradecanoylglycerol → 2 H plus + CMP + Diisotetradecanoylphosphatidylserine  (cytosol)
   Genes: fig|266.10.peg.4829

1780. Phosphatidylserine syntase n C16 1 (Prxn09209[c0])
   L Serine + CDP 1 2 dihexadec 9 enoylglycerol → 2 H plus + CMP + phosphatidylserine dihexadec 9 enoyl  (cytosol)
   Genes: fig|266.10.peg.4829

1781. anteisopentadecanoyl CDPdiacylglycerol serine O phosphatidyltransferase (Prxn10230[c0])
   L Serine + CDP 1 2 dianteisopentadecanoylglycerol → 2 H plus + CMP + Dianteisopentadecanoylphosphatidylserine  (cytosol)
   Genes: fig|266.10.peg.4829

1782. anteisoheptadecanoyl CDPdiacylglycerol serine O phosphatidyltransferase (Prxn10227[c0])
   L Serine + CDP 1 2 dianteisoheptadecanoylglycerol → 2 H plus + CMP + Dianteisoheptadecanoylphosphatidylserine  (cytosol)
   Genes: fig|266.10.peg.4829

1783. Phosphatidylserine syntase n C18 0 (Prxn09210[c0])
   L Serine + CDP 1 2 dioctadecanoylglycerol → 2 H plus + CMP + phosphatidylserine dioctadecanoyl  (cytosol)
   Genes: fig|266.10.peg.4829

1784. Phosphatidylserine syntase n C12 0 (Prxn09205[c0])
   L Serine + CDP 1 2 didodecanoylglycerol → 2 H plus + CMP + phosphatidylserine didodecanoyl  (cytosol)
   Genes: fig|266.10.peg.4829

1785. isopentadecanoyl CDPdiacylglycerol serine O phosphatidyltransferase (Prxn10229[c0])
   L Serine + CDP 1 2 diisopentadecanoylglycerol → 2 H plus + CMP + Diisopentadecanoylphosphatidylserine  (cytosol)
   Genes: fig|266.10.peg.4829

1786. Phosphatidylserine syntase n C18 1 (Prxn09211[c0])
   L Serine + CDP 1 2 dioctadec 11 enoylglycerol → 2 H plus + CMP + phosphatidylserine dioctadec 11 enoyl  (cytosol)
   Genes: fig|266.10.peg.4829

1787. Phosphatidylserine syntase n C14 1 (Prxn09207[c0])
   L Serine + CDP 1 2 ditetradec 7 enoylglycerol → 2 H plus + CMP + phosphatidylserine ditetradec 7 enoyl  (cytosol)
   Genes: fig|266.10.peg.4829

1788. Phosphatidylserine syntase n C16 0 (Prxn09208[c0])
   L Serine + CDP 1 2 dihexadecanoylglycerol → 2 H plus + CMP + phosphatidylserine dihexadecanoyl  (cytosol)
   Genes: fig|266.10.peg.4829

1789. proline racemase (Prxn00933[c0])
   L Proline ⇌ D Proline  (cytosol)
   Genes: fig|266.10.peg.4658 or fig|266.10.peg.471

1790. 3 Hydroxypropionyl CoA hydro lyase (Prxn02181[c0])
   3 Hydroxypropanoyl CoA ⇌ H2O + Acrylyl CoA  (cytosol)
   Genes: fig|266.10.peg.3361 or fig|266.10.peg.255 or fig|266.10.peg.657 or fig|266.10.peg.2053 or fig|266.10.peg.2321 or fig|266.10.peg.2924 or fig|266.10.peg.3257 or fig|266.10.peg.1388

1791. beta alanyl CoA ammonia lyase acryloyl CoA forming (Prxn02182[c0])
   beta Alanyl CoA ⇌ NH3 + Acrylyl CoA  (cytosol)
   Genes: fig|266.10.peg.2702

1792. R05146 (Prxn06865[c0])
   Dodecanoyl ACP + kdo2 lipid iva → ACP + Lauroyl KDO2 lipid IVA  (cytosol)
   Genes: fig|266.10.peg.3125

1793. R05075 (Prxn06848[c0])
   Myristoyl ACP + Lauroyl KDO2 lipid IVA → ACP + kdo2 lipid a  (cytosol)
   Genes: unknown gene

1794. 4 phosphonooxythreonine NAD oxidoreductase (Prxn11663[c0])
   NAD + 4 Phosphonooxy threonine ⇌ NADH + CO2 + 3 Amino 2 oxopropyl phosphate  (cytosol)
   Genes: fig|266.10.peg.853

1795. 4 methyl 3 oxo hexanoyl ACP malonyl acyl carrier protein C acyltransferase decarboxylating (Prxn05359[c0])
   Malonyl acyl carrierprotein + 2 methylbutyryl ACP → CO2 + ACP + 4 methyl 3 oxo hexanoyl ACP  (cytosol)
   Genes: fig|266.10.peg.1486 and fig|266.10.peg.3747

1796. 2 methylpropionyl ACP malonyl acyl carrier protein C acyltransferase decarboxylating (Prxn05409[c0])
   Malonyl acyl carrierprotein + isobutyryl ACP → CO2 + ACP + 4 methyl 3 oxo pentanoyl ACP  (cytosol)
   Genes: fig|266.10.peg.1486 and fig|266.10.peg.3747

1797. 12 methyl tetra decanoyl ACP malonyl acyl carrier protein C acyltransferase decarboxylating (Prxn05379[c0])
   Malonyl acyl carrierprotein + 12 methyl tetra decanoyl ACP → CO2 + ACP + 14 methyl 3 oxo hexa decanoyl ACP  (cytosol)
   Genes: fig|266.10.peg.1486 and fig|266.10.peg.3747

1798. Tetradecanoyl acyl carrier protein malonyl acyl carrier protein C acyltransferase decarboxylating (Prxn05344[c0])
   Myristoyl ACP + Malonyl acyl carrierprotein → CO2 + ACP + 3 oxohexadecanoyl acp  (cytosol)
   Genes: (fig|266.10.peg.1486 and fig|266.10.peg.3747) or fig|266.10.peg.3951 or fig|266.10.peg.1058

1799. 3 methylbutanoyl ACP malonyl acyl carrier protein C acyltransferase decarboxylating (Prxn05384[c0])
   Malonyl acyl carrierprotein + isovaleryl ACP → CO2 + ACP + 5 methyl 3 oxo hexanoyl ACP  (cytosol)
   Genes: fig|266.10.peg.1486 and fig|266.10.peg.3747

1800. 3 methylbutanoyl CoA enzyme N6 dihydrolipoyllysine S 3 methylbutanoyltransferase (Prxn06586[c0])
   Dihydrolipoamide + Isovaleryl CoA ⇌ CoA + S 3 Methylbutanoyl dihydrolipoamide E  (cytosol)
   Genes: fig|266.10.peg.4759 or fig|266.10.peg.3869

1801. 2 methylpropanoyl CoA enzyme N6 dihydrolipoyllysine S 2 methylpropanoyltransferase (Prxn01925[c0])
   Isobutyryl CoA + Dihydrolipoamide ⇌ S 2 Methylpropionyl dihydrolipoamide + CoA  (cytosol)
   Genes: fig|266.10.peg.3869 or fig|266.10.peg.4759

1802. S 2 methylbutanoyl CoA enzyme N6 dihydrolipoyllysine S 2 methylbutanoyltransferase (Prxn06335[c0])
   2 Methylbutyryl CoA + Dihydrolipoamide ⇌ CoA + S 2 Methylbutanoyl dihydrolipoamide E  (cytosol)
   Genes: fig|266.10.peg.3869 or fig|266.10.peg.4759

1803. ATP IDP phosphotransferase (Prxn00515[c0])
   ATP + IDP ⇌ ADP + ITP  (cytosol)
   Genes: fig|266.10.peg.1603

1804. Peptidoglycan subunit synthesis (Prxn10199[c0])
   Undecaprenyl diphospho N acetylmuramoyl N acetylglucosamine L ala D glu meso 2 6 diaminopimeloyl D ala D ala + Peptidoglycan polymer n 1 subunits ⇌ Bactoprenyl diphosphate + Peptidoglycan polymer n subunits  (cytosol)
   Genes: fig|266.10.peg.4183 or fig|266.10.peg.1532 or fig|266.10.peg.2690

1805. undecaprenyl diphosphate phosphohydrolase (Prxn03901[c0])
   H2O + Bactoprenyl diphosphate → 2 H plus + Phosphate + Undecaprenylphosphate  (cytosol)
   Genes: fig|266.10.peg.1252

1806. L Glutamate 5 semialdehyde NAD plus oxidoreductase (Prxn00183[c0])
   H2O + NAD + L Glutamate5 semialdehyde → 2 H plus + L Glutamate + NADH  (cytosol)
   Genes: fig|266.10.peg.4395

1807. 3R 3 hydroxymyristoyl acyl carrier protein UDP 3 O 3R 3 hydroxymyristoyl alpha D glucosamine N acetyltransferase (Prxn06723[c0])
   UDP 3 O beta hydroxymyristoyl D glucosamine + HMA → ACP + UDP 2 3 bis3 hydroxytetradecanoylglucosamine  (cytosol)
   Genes: fig|266.10.peg.3092

1808. UDP 2 3 bis3 hydroxytetradecanoylglucosamine 2 3 bis 3 hydroxytetradecanoyl alpha D glucosaminyl 1 phosphate 2 3 bis3 hydroxytetradecanoyl glucosaminyltransferase (Prxn03159[c0])
   UDP 2 3 bis3 hydroxytetradecanoylglucosamine + Lipid X ⇌ UDP + Lipid A disaccharide  (cytosol)
   Genes: fig|266.10.peg.1980

1809. UDP 2 3 bis3R 3 hydroxymyristoyl alpha D glucosamine 2 3 bis3R 3 hydroxymyristoyl beta D glucosaminyl 1 phosphate phosphohydrolase (Prxn03130[c0])
   H2O + UDP 2 3 bis3 hydroxytetradecanoylglucosamine → 2 H plus + UMP + Lipid X  (cytosol)
   Genes: unknown gene

1810. Pantoate beta alanine ligase AMP forming (Prxn01791[c0])
   ATP + beta Alanine + Pantoate → PPi + 2 H plus + AMP + PAN  (cytosol)
   Genes: fig|266.10.peg.3940

1811. S Lactoylglutathione methylglyoxal lyase isomerizing (Prxn01834[c0])
   R S Lactoylglutathione ⇌ GSH + 2 Oxopropanal  (cytosol)
   Genes: fig|266.10.peg.4403 or fig|266.10.peg.4812

1812. R06134 (Prxn07056[c0])
   H2O + Amide ⇌ Carboxylic acid + NH3  (cytosol)
   Genes: fig|266.10.peg.866

1813. FACOAL160ISO (Prxn05250[c0])
   ATP + CoA + fa6 → PPi + AMP + fa6coa  (cytosol)
   Genes: fig|266.10.peg.3144 or fig|266.10.peg.4075 or fig|266.10.peg.3240 or fig|266.10.peg.4628 or fig|266.10.peg.2720 or fig|266.10.peg.4012 or fig|266.10.peg.4579 or fig|266.10.peg.4696 or fig|266.10.peg.2644

1814. trans 4 Hydroxy L proline 2 epimerase (Prxn02360[c0])
   trans 4 Hydroxy L proline ⇌ cis 4 Hydroxy D proline  (cytosol)
   Genes: fig|266.10.peg.471 or fig|266.10.peg.4658

1815. GDP mannose 4 6 hydro lyase GDP 4 dehydro 6 deoxy D mannose forming (Prxn00642[c0])
   GDP mannose → H2O + GDP 4 dehydro D rhamnose  (cytosol)
   Genes: fig|266.10.peg.3150

1816. DNA replication (Prxn13783[c0])
   → DNA replication  (cytosol)
   Genes: fig|266.10.peg.3674 and fig|266.10.peg.4205 and fig|266.10.peg.2244 and fig|266.10.peg.1587 and fig|266.10.peg.1935 and unknown gene and fig|266.10.peg.1480 and unknown gene and fig|266.10.peg.1479 and fig|266.10.peg.2386 and unknown gene and (fig|266.10.peg.3675 or fig|266.10.peg.6) and fig|266.10.peg.1330 and unknown gene and fig|266.10.peg.3189 and unknown genes and (fig|266.10.peg.560 or fig|266.10.peg.496 or fig|266.10.peg.4514 or fig|266.10.peg.3822) and fig|266.10.peg.2500 and unknown genes and fig|266.10.peg.4337 and unknown gene

1817. 2 Deoxycytidine 5 monophosphate phosphohydrolase (Prxn01218[c0])
   H2O + dCMP → Phosphate + Deoxycytidine  (cytosol)
   Genes: fig|266.10.peg.3723

1818. O Succinylbenzoyl CoA 1 4 dihydroxy 2 naphthoate lyase (Prxn02898[c0])
   Succinylbenzoyl CoA → CoA + 1 4 Dihydroxy 2 naphthoate  (cytosol)
   Genes: fig|266.10.peg.3197

1819. N Acyl D glucosamine 6 phosphate 2 epimerase (Prxn06240[c0])
   N Acyl D mannosamine 6 phosphate ⇌ N Acyl D glucosamine 6 phosphate  (cytosol)
   Genes: fig|266.10.peg.1010

1820. N Acyl D glucosamine 2 epimerase (Prxn06208[c0])
   N Acyl D glucosamine ⇌ N Acyl D mannosamine  (cytosol)
   Genes: fig|266.10.peg.4228

1821. succinate dehyrdogenase (Prxn10126[c0])
   Ubiquinone 8 + FADH2 → H plus + Ubiquinol 8 + FAD  (cytosol)
   Genes: ((fig|266.10.peg.4114 or fig|266.10.peg.5209) and fig|266.10.peg.4111) or fig|266.10.peg.5208 or fig|266.10.peg.4109 or fig|266.10.peg.4110

1822. CDPglucose 4 6 hydro lyase (Prxn01750[c0])
   CDP glucose → H2O + CDP 4 dehydro 6 deoxy D glucose  (cytosol)
   Genes: fig|266.10.peg.418 or fig|266.10.peg.4265

1823. ATP nucleoside phosphate phosphotransferase (Prxn05814[c0])
   ATP + Nucleoside phosphate ⇌ ADP + NDP  (cytosol)
   Genes: fig|266.10.peg.2007

1824. diphosphate phosphohydrolase (Prxn00001[c0])
   PPi + H2O → H plus + 2 Phosphate  (cytosol)
   Genes: fig|266.10.peg.2867

1825. R01647 (Prxn01203[c0])
   2 4 Dihydroxyhept 2 enedioate → Pyruvate + 4 Oxobutanoate  (cytosol)
   Genes: fig|266.10.peg.451 or fig|266.10.peg.242

1826. cis 2 Chloro 4 carboxymethylenebut 2 en 1 4 olide cis trans isomerase (Prxn03142[c0])
   cis 2 Chlorodienelactone ⇌ trans 2 Chlorodienelactone  (cytosol)
   Genes: fig|266.10.peg.3961 or fig|266.10.peg.2897

1827. 3 Hydroxy L kynurenine hydrolase (Prxn01930[c0])
   H2O + 3 Hydroxy L kynurenine → H plus + L Alanine + 3 Hydroxyanthranilate  (cytosol)
   Genes: fig|266.10.peg.1150

1828. Maltose alpha D glucosylmutase (Prxn01134[c0])
   Maltose ⇌ TRHL  (cytosol)
   Genes: fig|266.10.peg.2845

1829. guanosine 3 5 bisdiphosphate 3 diphosphohydrolase (Prxn00242[c0])
   H2O + Guanosine 3 5 bisdiphosphate → PPi + GDP  (cytosol)
   Genes: fig|266.10.peg.1840

1830. galactarate hydro lyase 5 dehydro 4 deoxy D glucarate forming (Prxn03887[c0])
   D Mucic acid → H2O + 5 Dehydro 4 deoxy D glucarate  (cytosol)
   Genes: fig|266.10.peg.4543

1831. 1D myo Inositol 1 phosphate phosphohydrolase (Prxn00881[c0])
   H2O + Inositol 1 phosphate → Phosphate + L Inositol  (cytosol)
   Genes: fig|266.10.peg.4257 or fig|266.10.peg.4871

1832. hydroxycinnamoyl CoA anthocyanidin 3 5 diglucoside 5 O glucoside 6 O hydroxycinnamoyltransferase (Prxn07670[c0])
   4 Coumaroyl CoA + Pelargonin ⇌ CoA + Pelargonidin 3 O beta D glucoside 5 O 6 coumaroyl beta D glucoside  (cytosol)
   Genes: fig|266.10.peg.4164

1833. L Histidinol phosphate phosphohydrolase (Prxn02160[c0])
   H2O + L histidinol phosphate → Phosphate + L Histidinol  (cytosol)
   Genes: fig|266.10.peg.3284 or fig|266.10.peg.1853

1834. methionyl aminopeptidase (Prxn12638[c0])
   H2O + gly pro L → Glycine + L Proline  (cytosol)
   Genes: fig|266.10.peg.1175 or fig|266.10.peg.3290 or fig|266.10.peg.5311 or fig|266.10.peg.858 or fig|266.10.peg.3520 or fig|266.10.peg.2137 or fig|266.10.peg.2468

1835. R07418 (Prxn05127[c0])
   H2O + NADP + gamma glutamyl gamma butyraldehyde → 2 H plus + NADPH + gamma Glutamyl GABA  (cytosol)
   Genes: fig|266.10.peg.2539

1836. 2 Deoxyguanosine 5 monophosphate phosphohydrolase (Prxn01445[c0])
   H2O + dGMP → Phosphate + Deoxyguanosine  (cytosol)
   Genes: fig|266.10.peg.3723

1837. FACOAL150anteiso (Prxn05248[c0])
   ATP + CoA + fa4 → PPi + AMP + fa4coa  (cytosol)
   Genes: fig|266.10.peg.4696 or fig|266.10.peg.4579 or fig|266.10.peg.4012 or fig|266.10.peg.2644 or fig|266.10.peg.2720 or fig|266.10.peg.3240 or fig|266.10.peg.4628 or fig|266.10.peg.4075 or fig|266.10.peg.3144

1838. L Arabinose aldose ketose isomerase (Prxn01292[c0])
   L Arabinose ⇌ L Ribulose  (cytosol)
   Genes: fig|266.10.peg.2120 or fig|266.10.peg.1797

1839. GTP 7 8 8 9 dihydrolase diphosphate forming (Prxn00300[c0])
   3 H2O + GTP → PPi + 3 H plus + Formate + 2 5 Diamino 6 5 phosphoribosylamino 4 pyrimidineone  (cytosol)
   Genes: fig|266.10.peg.5154 or fig|266.10.peg.1693

1840. lactate oxidation (Prxn08792[c0])
   Ubiquinone 8 + L Lactate → Pyruvate + Ubiquinol 8  (cytosol)
   Genes: fig|266.10.peg.1044 or fig|266.10.peg.4847 or fig|266.10.peg.685 or fig|266.10.peg.702

1841. sarcosine oxygen oxidoreductase demethylating (Prxn00433[c0])
   H2O + O2 + Sarcosine → Glycine + H2O2 + Formaldehyde  (cytosol)
   Genes: (fig|266.10.peg.3279 or fig|266.10.peg.1231) and (fig|266.10.peg.1227 or fig|266.10.peg.3277)

1842. 2 Phosphonoacetaldehyde phosphonohydrolase (Prxn00537[c0])
   H2O + Phosphonoacetaldehyde → H plus + Phosphate + Acetaldehyde  (cytosol)
   Genes: fig|266.10.peg.2575

1843. sn Glycero 3 phosphocholine glycerophosphohydrolase (Prxn00758[c0])
   H2O + Glycerophosphocholine → H plus + Glycerol 3 phosphate + Choline  (cytosol)
   Genes: fig|266.10.peg.4764 or fig|266.10.peg.2497

1844. S Hydroxydecanoyl CoA hydro lyase (Prxn03245[c0])
   S Hydroxydecanoyl CoA ⇌ H2O + 2E Decenoyl CoA  (cytosol)
   Genes: fig|266.10.peg.255 or fig|266.10.peg.3361 or fig|266.10.peg.2053 or fig|266.10.peg.657 or fig|266.10.peg.2924 or fig|266.10.peg.2321 or fig|266.10.peg.3257

1845. S 3 Hydroxy 3 methylglutaryl CoA hydro lyase trans 3 methylglutaconyl CoA forming (Prxn01504[c0])
   HMG CoA ⇌ H2O + 3 Methylglutaconyl CoA  (cytosol)
   Genes: fig|266.10.peg.3196 or fig|266.10.peg.3196

1846. S 3 Hydroxydodecanoyl CoA hydro lyase (Prxn02911[c0])
   S 3 Hydroxydodecanoyl CoA ⇌ H2O + 2E Dodecenoyl CoA  (cytosol)
   Genes: fig|266.10.peg.255 or fig|266.10.peg.3361 or fig|266.10.peg.2053 or fig|266.10.peg.657 or fig|266.10.peg.2924 or fig|266.10.peg.2321 or fig|266.10.peg.3257

1847. hydroxycinnamoyl CoA anthocyanidin 3 5 diglucoside 5 O glucoside 6 O hydroxycinnamoyltransferase (Prxn07721[c0])
   Caffeoyl CoA + Cyanin ⇌ CoA + Cyanidin 3 glucoside 5 caffeoylglucoside  (cytosol)
   Genes: fig|266.10.peg.4164

1848. Undecaprenyl diphospho N acetylmuramoyl N acetylglucosamine (Prxn03406[c0])
   ATP + NH3 + Undecaprenyl diphospho N acetylmuramoyl N acetylglucosamine L alanyl D glutamyl L lysyl D alanyl D alanine → H plus + ADP + Phosphate + Undecaprenyl diphospho N acetylmuramoyl N acetylglucosamine L alanyl D glutaminyl L lysyl D alanyl D alanine  (cytosol)
   Genes: fig|266.10.peg.3618

1849. hydroxycinnamoyl CoA anthocyanidin 3 5 diglucoside 5 O glucoside 6 O hydroxycinnamoyltransferase (Prxn07734[c0])
   Caffeoyl CoA + Delphin ⇌ CoA + Delphinidin 3 glucoside 5 caffoyl glucoside  (cytosol)
   Genes: fig|266.10.peg.4164

1850. Acylamide aminohydrolase (Prxn03869[c0])
   H2O + Benzamide → NH3 + Benzoate  (cytosol)
   Genes: fig|266.10.peg.3824 or fig|266.10.peg.2293

1851. R05076 (Prxn03440[c0])
   L erythro 3 Methylmalyl CoA ⇌ H2O + Mesaconyl CoA  (cytosol)
   Genes: fig|266.10.peg.2053 or fig|266.10.peg.657 or fig|266.10.peg.255 or fig|266.10.peg.3361 or fig|266.10.peg.3257 or fig|266.10.peg.2924 or fig|266.10.peg.2321